One subsystem of acMicro-4 (celawson87/reverseEcology), a genome-scale metabolic model of an organism or community that the file does not name: 9 reactions and 9 genes.
The model file names no subsystems; reactions are grouped by the subsystem or pathway that their identifiers have in BiGG, VMH, KEGG or MetaCyc, so a group may be only a fragment of its pathway.

- ATP + Nicotinate ribonucleotide ⇌ PPi + Deamido-NAD in the cytosol. ATP:nicotinamide-nucleotide adenylyltransferase (EC 2.7.7.1, 2.7.7.18), encoded by acMicro-4_CDS_1242.
- ATP + NH3 + Deamido-NAD → NAD + PPi + AMP in the cytosol. Deamino-NAD+:ammonia ligase (AMP-forming) (EC 6.3.1.5, 6.3.5.1), encoded by acMicro-4_CDS_1610.
- H2O + ATP + L-Glutamine + Deamido-NAD → NAD + PPi + AMP + L-Glutamate in the cytosol. Deamido-NAD+:L-glutamine amido-ligase (AMP-forming) (EC 6.3.5.1), encoded by acMicro-4_CDS_1610.
- Phosphate + Nicotinate D-ribonucleoside ⇌ Niacin + Ribose 1-phosphate in the cytosol. Nicotinate D-ribonucleoside:orthophosphate ribosyltransferase (EC 2.4.2.1), encoded by acMicro-4_CDS_1695.
- PPi + Nicotinate ribonucleotide ⇌ H+ + PRPP + Niacin in the cytosol. Nicotinate D-ribonucleotide:pyrophosphate phosphoribosyltransferase (EC 2.4.2.11), encoded by acMicro-4_CDS_1729.
- Phosphate + N-Ribosylnicotinamide ⇌ Nicotinamide + Ribose 1-phosphate in the cytosol. N-Ribosylnicotinamide:orthophosphate ribosyltransferase (EC 2.4.2.1), encoded by acMicro-4_CDS_1695.
- H2O + Nicotinamide → NH3 + Niacin in the cytosol. Nicotinamide amidohydrolase (EC 3.5.1.19, 3.5.1.4), encoded by acMicro-4_CDS_1556.
- NAD + NADPH ⇌ NADH + NADP in the cytosol. NADPH:NAD+ oxidoreductase (B-specific) (EC 1.6.1.1, 1.6.1.2, 1.6.1.3), encoded by (acMicro-4_CDS_1959 or acMicro-4_CDS_1960) or acMicro-4_CDS_1961.
- ATP + NAD ⇌ NADP + ADP in the cytosol. ATP:NAD+ 2'-phosphotransferase (EC 2.7.1.23), encoded by acMicro-4_CDS_1324.

Subsystem: Nicotinate and nicotinamide metabolism